Galactose metabolism - Lactiplantibacillus plantarum 16
KEGG pathway lpz00052
Organism: Lactiplantibacillus plantarum 16 (Prokaryotes > Bacteria > Bacilli > Lactiplantibacillus)
The steps and any description are KEGG's general ones. This genome's genes are matched to them by orthology.
Class: Metabolism > Carbohydrate metabolism

Galactose degradation, Leloir pathway, galactose => alpha-D-glucose-1P (module M00632, complete in this genome):
1. D-Galactose <=> alpha-D-Galactose (R10619, EC 5.1.3.3). Catalysed by aldose 1-epimerase: Lp16_0657, Lp16_1331, Lp16_2730.
2. alpha-D-Galactose => alpha-D-Galactose 1-phosphate. ATP + alpha-D-Galactose <=> ADP + alpha-D-Galactose 1-phosphate (R01092, EC 2.7.1.6). Catalysed by galactokinase: Lp16_2725.
3. alpha-D-Galactose 1-phosphate + UDP-glucose <=> UDP-alpha-D-galactose + D-Glucose 1-phosphate. UDP-glucose + alpha-D-Galactose 1-phosphate <=> D-Glucose 1-phosphate + UDP-alpha-D-galactose (R00955, EC 2.7.7.12). Catalysed by UDPglucose--hexose-1-phosphate uridylyltransferase: Lp16_2723.
4. UDP-alpha-D-galactose <=> UDP-glucose. UDP-glucose <=> UDP-alpha-D-galactose (R00291, EC 5.1.3.2). Catalysed by UDP-glucose 4-epimerase: Lp16_0559, Lp16_1639, Lp16_2724, Lp16_H014.

Further reactions:
* D-Tagatose 6-phosphate <=> D-Tagatose 1,6-bisphosphate. D-Tagatose 6-phosphate + ATP <=> D-Tagatose 1,6-bisphosphate + ADP (R03236, EC 2.7.1.11). Catalysed by 6-phosphofructokinase 1: Lp16_1469.
* D-Tagatose 6-phosphate <=> D-Tagatose 1,6-bisphosphate. CTP + D-Tagatose 6-phosphate <=> CDP + D-Tagatose 1,6-bisphosphate (R03237, EC 2.7.1.11). Catalysed by 6-phosphofructokinase 1: Lp16_1469.
* D-Tagatose 6-phosphate <=> D-Tagatose 1,6-bisphosphate. UTP + D-Tagatose 6-phosphate <=> UDP + D-Tagatose 1,6-bisphosphate (R03238, EC 2.7.1.11). Catalysed by 6-phosphofructokinase 1: Lp16_1469.
* D-Tagatose 6-phosphate <=> D-Tagatose 1,6-bisphosphate. ITP + D-Tagatose 6-phosphate <=> IDP + D-Tagatose 1,6-bisphosphate (R03239, EC 2.7.1.11). Catalysed by 6-phosphofructokinase 1: Lp16_1469.
* Galactitol => Galactitol 1-phosphate. Galactitol + Protein N(pi)-phospho-L-histidine <=> Galactitol 1-phosphate + Protein histidine (R05570, EC 2.7.1.200). Catalysed by galactitol PTS system EIIA component: Lp16_2774; galactitol PTS system EIIB component: Lp16_2773; galactitol PTS system EIIC component: Lp16_2772.
* Lactose => alpha-D-Glucose + D-Galactose. Lactose + H2O <=> alpha-D-Glucose + D-Galactose (R01678, EC 3.2.1.23). Catalysed by beta-galactosidase: Lp16_2726, Lp16_2727.
* alpha-D-Glucose <=> alpha-D-Glucose 6-phosphate. ATP + alpha-D-Glucose <=> ADP + alpha-D-Glucose 6-phosphate (R01786, EC 2.7.1.2). Catalysed by glucokinase: Lp16_1194.
* Galactan => D-Galactose. Galactan + H2O <=> D-Galactose + Galactan (R01105, EC 3.2.1.23). Catalysed by beta-galactosidase: Lp16_2726, Lp16_2727.
* alpha-D-Galactosyl-(1->3)-1D-myo-inositol <=> D-Galactose + myo-Inositol. alpha-D-Galactosyl-(1->3)-1D-myo-inositol + H2O <=> myo-Inositol + D-Galactose (R01194, EC 3.2.1.22). Catalysed by alpha-galactosidase: Lp16_0168, Lp16_2728.
* Raffinose => Sucrose. Raffinose + H2O <=> D-Galactose + Sucrose (R01103, EC 3.2.1.22). Catalysed by alpha-galactosidase: Lp16_0168, Lp16_2728.
* Sucrose => D-Glucose + D-Fructose. Sucrose + H2O <=> D-Fructose + D-Glucose (R00801, EC 3.2.1.10, 3.2.1.20, 3.2.1.26). Catalysed by oligo-1,6-glucosidase: Lp16_0173, Lp16_0176; alpha-glucosidase: Lp16_0157, Lp16_2759; beta-fructofuranosidase: Lp16_0171.
* Raffinose => Melibiose. Raffinose + H2O <=> Melibiose + D-Fructose (R02410, EC 3.2.1.26). Catalysed by beta-fructofuranosidase: Lp16_0171.
* Melibiose => D-Galactose + D-Glucose. Melibiose + H2O <=> D-Galactose + D-Glucose (R01101, EC 3.2.1.22). Catalysed by alpha-galactosidase: Lp16_0168, Lp16_2728.
* Stachyose => D-Galactose + Raffinose. Stachyose + H2O <=> Raffinose + D-Galactose (R03634, EC 3.2.1.22). Catalysed by alpha-galactosidase: Lp16_0168, Lp16_2728.
* Stachyose => D-Gal alpha 1->6D-Gal alpha 1->6D-Glucose. Stachyose + H2O <=> D-Gal alpha 1->6D-Gal alpha 1->6D-Glucose + D-Fructose (R03635, EC 3.2.1.26). Catalysed by beta-fructofuranosidase: Lp16_0171.
* D-Gal alpha 1->6D-Gal alpha 1->6D-Glucose => Melibiose + D-Galactose. D-Gal alpha 1->6D-Gal alpha 1->6D-Glucose + H2O <=> D-Galactose + Melibiose (R05549, EC 3.2.1.22). Catalysed by alpha-galactosidase: Lp16_0168, Lp16_2728.
* D-Glucose 1-phosphate <=> UDP-glucose. UTP + D-Glucose 1-phosphate <=> Diphosphate + UDP-glucose (R00289, EC 2.7.7.9). Catalysed by UTP--glucose-1-phosphate uridylyltransferase: Lp16_0598.
* D-Glucose 1-phosphate <=> alpha-D-Glucose 6-phosphate (R00959, EC 5.4.2.2). Catalysed by phosphoglucomutase: Lp16_0604.
* 3-beta-D-Galactosyl-sn-glycerol <=> Glycerol + D-Galactose. 3-beta-D-Galactosyl-sn-glycerol + H2O <=> D-Galactose + Glycerol (R01104, EC 3.2.1.22). Catalysed by alpha-galactosidase: Lp16_0168, Lp16_2728.
* Epimelibiose <=> D-Mannose + D-Galactose. Epimelibiose + H2O <=> D-Mannose + D-Galactose (R01329, EC 3.2.1.22). Catalysed by alpha-galactosidase: Lp16_0168, Lp16_2728.
* Melibiitol <=> D-Sorbitol + D-Galactose. Melibiitol + H2O <=> D-Sorbitol + D-Galactose (R02926, EC 3.2.1.22). Catalysed by alpha-galactosidase: Lp16_0168, Lp16_2728.

Modules complete in this genome:
* Galactose degradation, Leloir pathway, galactose => alpha-D-glucose-1P (M00632)
* UDP-Gal biosynthesis, Gal => UDP-Gal (M00554)
